Metabolic pathways - Thalassoglobus polymorphus (part 3 of 6)
KEGG pathway tpol01100
Organism: Thalassoglobus polymorphus (Prokaryotes > Bacteria > Planctomycetota > Thalassoglobus)
The steps and any description are KEGG's general ones. This genome's genes are matched to them by orthology.

## KDO2-lipid A biosynthesis, Raetz pathway, LpxL-LpxM type (module M00060, partly present)
4. UDP-2,3-bis(3-hydroxytetradecanoyl)glucosamine <=> Lipid X. UDP-2,3-bis(3-hydroxytetradecanoyl)glucosamine + H2O <=> UMP + Lipid X (R04549, EC 3.6.1.54). Catalysed by UDP-2,3-diacylglucosamine hydrolase: Mal48_37750.
5. UDP-2,3-bis(3-hydroxytetradecanoyl)glucosamine + Lipid X <=> Lipid A disaccharide. UDP-2,3-bis(3-hydroxytetradecanoyl)glucosamine + Lipid X <=> UDP + Lipid A disaccharide (R04606, EC 2.4.1.182). Catalysed by lipid-A-disaccharide synthase: Mal48_35080.
6. Lipid A disaccharide <=> 2,3,2'3'-Tetrakis(3-hydroxytetradecanoyl)-D-glucosaminyl-1,6-beta-D-glucosamine 1,4'-bisphosphate. ATP + Lipid A disaccharide <=> ADP + 2,3,2'3'-Tetrakis(3-hydroxytetradecanoyl)-D-glucosaminyl-1,6-beta-D-glucosamine 1,4'-bisphosphate (R04657, EC 2.7.1.130). Catalysed by tetraacyldisaccharide 4'-kinase: lpxK (Mal48_03300).
7. 2,3,2'3'-Tetrakis(3-hydroxytetradecanoyl)-D-glucosaminyl-1,6-beta-D-glucosamine 1,4'-bisphosphate <=> 3-Deoxy-D-manno-octulosonyl-lipid IV(A). 2,3,2'3'-Tetrakis(3-hydroxytetradecanoyl)-D-glucosaminyl-1,6-beta-D-glucosamine 1,4'-bisphosphate + CMP-3-deoxy-D-manno-octulosonate <=> 3-Deoxy-D-manno-octulosonyl-lipid IV(A) + CMP (R04658, EC 2.4.99.12). Catalysed by 3-deoxy-D-manno-octulosonic-acid transferase: waaA (Mal48_40790).
8. 3-Deoxy-D-manno-octulosonyl-lipid IV(A) <=> KDO2-lipid IVA. 3-Deoxy-D-manno-octulosonyl-lipid IV(A) + CMP-3-deoxy-D-manno-octulosonate <=> KDO2-lipid IVA + CMP (R05074, EC 2.4.99.13). Catalysed by 3-deoxy-D-manno-octulosonic-acid transferase: waaA.
9. KDO2-lipid IVA <=> Lauroyl-KDO2-lipid IV(A). Dodecanoyl-[acyl-carrier protein] + KDO2-lipid IVA <=> Lauroyl-KDO2-lipid IV(A) + Acyl-carrier protein (R05146, EC 2.3.1.241). Catalysed by Kdo2-lipid IVA lauroyltransferase/acyltransferase: Mal48_21310.
10. Lauroyl-KDO2-lipid IV(A) <=> KDO2-lipid A. Reaction R05075. No gene is listed for this step.

## Glycolysis (Embden-Meyerhof pathway), glucose => pyruvate (module M00001, partly present)
1. alpha-D-Glucose <=> alpha-D-Glucose 6-phosphate. ATP + alpha-D-Glucose <=> ADP + alpha-D-Glucose 6-phosphate (R01786, EC 2.7.1.2). Catalysed by glucokinase: glkA (Mal48_27900), glcK_1 (Mal48_29810), glcK_2 (Mal48_31450).
2. alpha-D-Glucose 6-phosphate <=> D-Fructose 6-phosphate. Reaction R13199 (pgi), as in step 9 of module M00004.
3. D-Fructose 6-phosphate <=> D-Fructose 1,6-bisphosphate. ATP + D-Fructose 6-phosphate <=> ADP + D-Fructose 1,6-bisphosphate (R00756, EC 2.7.1.11). Catalysed by ATP-dependent phosphofructokinase / diphosphate-dependent phosphofructokinase: pfkA1 (Mal48_01100), pfkA (Mal48_08170), pfp (Mal48_47600).
4. D-Fructose 1,6-bisphosphate <=> Glycerone phosphate + D-Glyceraldehyde 3-phosphate (R01068, EC 4.1.2.13). Catalysed by fructose-bisphosphate aldolase, class II: fba (Mal48_20830).
5. Glycerone phosphate <=> D-Glyceraldehyde 3-phosphate. D-Glyceraldehyde 3-phosphate <=> Glycerone phosphate (R01015, EC 5.3.1.1). Catalysed by triosephosphate isomerase (TIM): Mal48_48530.
6. D-Glyceraldehyde 3-phosphate <=> 3-Phospho-D-glyceroyl phosphate. D-Glyceraldehyde 3-phosphate + Orthophosphate + NAD+ <=> 3-Phospho-D-glyceroyl phosphate + NADH + H+ (R01061, EC 1.2.1.12). Catalysed by glyceraldehyde 3-phosphate dehydrogenase (phosphorylating): gapA (Mal48_05570).
7. 3-Phospho-D-glyceroyl phosphate <=> 3-Phospho-D-glycerate. ATP + 3-Phospho-D-glycerate <=> ADP + 3-Phospho-D-glyceroyl phosphate (R01512, EC 2.7.2.3). Catalysed by phosphoglycerate kinase: pgk (Mal48_37300).
8. 3-Phospho-D-glycerate <=> 2-Phospho-D-glycerate. 2-Phospho-D-glycerate <=> 3-Phospho-D-glycerate (R01518, EC 5.4.2.12). Catalysed by 2,3-bisphosphoglycerate-independent phosphoglycerate mutase: Mal48_29470, Mal48_46050.
9. 2-Phospho-D-glycerate <=> Phosphoenolpyruvate. 2-Phospho-D-glycerate <=> Phosphoenolpyruvate + H2O (R00658, EC 4.2.1.11). Catalysed by enolase 1/2/3: eno (Mal48_22830).
10. Phosphoenolpyruvate <=> Pyruvate. Reaction R00200. No gene is listed for this step.

## Heme biosynthesis, plants and bacteria, glutamate => heme (module M00121, partly present)
1. L-Glutamate <=> L-Glutamyl-tRNA(Glu). tRNA(Glu) + L-Glutamate + ATP <=> L-Glutamyl-tRNA(Glu) + Diphosphate + AMP (R05578, EC 6.1.1.17). Catalysed by glutamyl-tRNA synthetase: gltX (Mal48_03360).
2. L-Glutamyl-tRNA(Glu) <=> (S)-4-Amino-5-oxopentanoate. Reaction R04109 (hemA), as in step 1 of module M00926.
3. (S)-4-Amino-5-oxopentanoate <=> 5-Aminolevulinate. Reaction R02272 (hemL, kat), as in step 2 of module M00926.
4. 5-Aminolevulinate <=> Porphobilinogen. Reaction R00036 (hemB), as in step 3 of module M00926.
5. Porphobilinogen <=> Hydroxymethylbilane. Reaction R00084 (hemC), as in step 4 of module M00926.
6. Hydroxymethylbilane <=> Uroporphyrinogen III. Reaction R03165 (Mal48_48820, cysG), as in step 5 of module M00926.
7. Uroporphyrinogen III <=> Coproporphyrinogen III. Reaction R03197 (hemE), as in step 6 of module M00926.
8. Coproporphyrinogen III <=> Protoporphyrinogen IX. Reaction R03220 or R06895. No gene is listed for this step.
9. Protoporphyrinogen IX <=> Protoporphyrin. Protoporphyrinogen IX + 3 Oxygen <=> Protoporphyrin + 3 Hydrogen peroxide (R03222, EC 1.3.3.4). Catalysed by protoporphyrinogen/coproporphyrinogen III oxidase: hemY.
10. Protoporphyrin <=> Heme. Protoporphyrin + Fe2+ <=> Heme + 2 H+ (R00310, EC 4.98.1.1). Catalysed by protoporphyrin/coproporphyrin ferrochelatase: hemH.

## Riboflavin biosynthesis, plants and bacteria, GTP => riboflavin/FMN/FAD (module M00125, partly present)
1. GTP <=> 2,5-Diamino-6-(5-phospho-D-ribosylamino)pyrimidin-4(3H)-one. GTP + 4 H2O <=> Formate + 2,5-Diamino-6-(5-phospho-D-ribosylamino)pyrimidin-4(3H)-one + 2 Orthophosphate (R00425, EC 3.5.4.25). Catalysed by 3,4-dihydroxy 2-butanone 4-phosphate synthase / GTP cyclohydrolase II: ribBA (Mal48_04560).
2. 2,5-Diamino-6-(5-phospho-D-ribosylamino)pyrimidin-4(3H)-one <=> 5-Amino-6-(5'-phosphoribosylamino)uracil. 2,5-Diamino-6-(5-phospho-D-ribosylamino)pyrimidin-4(3H)-one + H2O <=> 5-Amino-6-(5'-phosphoribosylamino)uracil + Ammonia (R03459, EC 3.5.4.26). Catalysed by diaminohydroxyphosphoribosylaminopyrimidine deaminase / 5-amino-6-(5-phosphoribosylamino)uracil reductase: ribD (Mal48_40740).
3. 5-Amino-6-(5'-phosphoribosylamino)uracil <=> 5-Amino-6-(5'-phospho-D-ribitylamino)uracil. 5-Amino-6-(5'-phospho-D-ribitylamino)uracil + NADP+ <=> 5-Amino-6-(5'-phosphoribosylamino)uracil + NADPH + H+ (R03458, EC 1.1.1.193). Catalysed by diaminohydroxyphosphoribosylaminopyrimidine deaminase / 5-amino-6-(5-phosphoribosylamino)uracil reductase: ribD.
4. 5-Amino-6-(5'-phospho-D-ribitylamino)uracil <=> 5-Amino-6-(1-D-ribitylamino)uracil. Reaction R07280. No gene is listed for this step.
5. New starting compound: D-Ribulose 5-phosphate <=> L-3,4-Dihydroxybutan-2-one 4-phosphate. D-Ribulose 5-phosphate <=> L-3,4-Dihydroxybutan-2-one 4-phosphate + Formate (R07281, EC 4.1.99.12). Catalysed by 3,4-dihydroxy 2-butanone 4-phosphate synthase / GTP cyclohydrolase II: ribBA.
6. 5-Amino-6-(1-D-ribitylamino)uracil + L-3,4-Dihydroxybutan-2-one 4-phosphate <=> 6,7-Dimethyl-8-(D-ribityl)lumazine. 5-Amino-6-(1-D-ribitylamino)uracil + L-3,4-Dihydroxybutan-2-one 4-phosphate <=> 6,7-Dimethyl-8-(D-ribityl)lumazine + 2 H2O + Orthophosphate (R04457, EC 2.5.1.78). Catalysed by 6,7-dimethyl-8-ribityllumazine synthase: ribH (Mal48_11390).
7. 6,7-Dimethyl-8-(D-ribityl)lumazine <=> Riboflavin. 2 6,7-Dimethyl-8-(D-ribityl)lumazine <=> Riboflavin + 5-Amino-6-(1-D-ribitylamino)uracil (R00066, EC 2.5.1.9). Catalysed by riboflavin synthase: ribE (Mal48_34710).
8. Riboflavin <=> FMN. ATP + Riboflavin <=> ADP + FMN (R00549, EC 2.7.1.26). Catalysed by riboflavin kinase / FMN adenylyltransferase: ribF (Mal48_18310).
9. FMN <=> FAD. ATP + FMN <=> Diphosphate + FAD (R00161, EC 2.7.7.2). Catalysed by riboflavin kinase / FMN adenylyltransferase: ribF.

## Deoxyribonucleotide biosynthesis, ADP/GDP/CDP/UDP => dATP/dGTP/dCTP/dUTP (module M00053, partly present)
1. ADP <=> dADP. dADP + Thioredoxin disulfide + H2O <=> Thioredoxin + ADP (R02017, EC 1.17.4.1). Catalysed by ribonucleoside-diphosphate reductase alpha chain: nrdJ (Mal48_07230).
2. dADP <=> dATP. ATP + dADP <=> ADP + dATP (R01137, EC 2.7.4.6). Catalysed by nucleoside-diphosphate kinase: ndk.
3. New starting compound: GDP <=> dGDP. dGDP + Thioredoxin disulfide + H2O <=> GDP + Thioredoxin (R02019, EC 1.17.4.1). Catalysed by ribonucleoside-diphosphate reductase alpha chain: nrdJ.
4. dGDP <=> dGTP. ATP + dGDP <=> ADP + dGTP (R01857, EC 2.7.4.6). Catalysed by nucleoside-diphosphate kinase: ndk.
5. New starting compound: CDP <=> dCDP. dCDP + Thioredoxin disulfide + H2O <=> Thioredoxin + CDP (R02024, EC 1.17.4.1). Catalysed by ribonucleoside-diphosphate reductase alpha chain: nrdJ.
6. dCDP <=> dCTP. ATP + dCDP <=> ADP + dCTP (R02326, EC 2.7.4.6). Catalysed by nucleoside-diphosphate kinase: ndk.
7. New starting compound: UDP <=> dUDP. dUDP + Thioredoxin disulfide + H2O <=> Thioredoxin + UDP (R02018, EC 1.17.4.1). Catalysed by ribonucleoside-diphosphate reductase alpha chain: nrdJ.
8. dUDP <=> dUTP. ATP + dUDP <=> ADP + dUTP (R02331, EC 2.7.4.6). Catalysed by nucleoside-diphosphate kinase: ndk.

## C5 isoprenoid biosynthesis, non-mevalonate pathway (module M00096, partly present)
1. D-Glyceraldehyde 3-phosphate + Pyruvate <=> 1-Deoxy-D-xylulose 5-phosphate. Pyruvate + D-Glyceraldehyde 3-phosphate <=> 1-Deoxy-D-xylulose 5-phosphate + CO2 (R05636, EC 2.2.1.7). Catalysed by 1-deoxy-D-xylulose-5-phosphate synthase: dxs (Mal48_05410).
2. 1-Deoxy-D-xylulose 5-phosphate <=> 2-C-Methyl-D-erythritol 4-phosphate. 2-C-Methyl-D-erythritol 4-phosphate + NADP+ <=> 1-Deoxy-D-xylulose 5-phosphate + NADPH + H+ (R05688, EC 1.1.1.267). Catalysed by 1-deoxy-D-xylulose-5-phosphate reductoisomerase: dxr (Mal48_31110).
3. 2-C-Methyl-D-erythritol 4-phosphate <=> 4-(Cytidine 5'-diphospho)-2-C-methyl-D-erythritol. 2-C-Methyl-D-erythritol 4-phosphate + CTP <=> 4-(Cytidine 5'-diphospho)-2-C-methyl-D-erythritol + Diphosphate (R05633, EC 2.7.7.60). Catalysed by 2-C-methyl-D-erythritol 4-phosphate cytidylyltransferase: ispD (Mal48_47640).
4. 4-(Cytidine 5'-diphospho)-2-C-methyl-D-erythritol <=> 2-Phospho-4-(cytidine 5'-diphospho)-2-C-methyl-D-erythritol. 4-(Cytidine 5'-diphospho)-2-C-methyl-D-erythritol + ATP <=> 2-Phospho-4-(cytidine 5'-diphospho)-2-C-methyl-D-erythritol + ADP (R05634, EC 2.7.1.148). Catalysed by 4-diphosphocytidyl-2-C-methyl-D-erythritol kinase: ispE (Mal48_40530).
5. 2-Phospho-4-(cytidine 5'-diphospho)-2-C-methyl-D-erythritol <=> 2-C-Methyl-D-erythritol 2,4-cyclodiphosphate. 2-Phospho-4-(cytidine 5'-diphospho)-2-C-methyl-D-erythritol <=> 2-C-Methyl-D-erythritol 2,4-cyclodiphosphate + CMP (R05637, EC 4.6.1.12). Catalysed by 2-C-methyl-D-erythritol 2,4-cyclodiphosphate synthase: ispF (Mal48_39870).
6. 2-C-Methyl-D-erythritol 2,4-cyclodiphosphate <=> 1-Hydroxy-2-methyl-2-butenyl 4-diphosphate. 2-C-Methyl-D-erythritol 2,4-cyclodiphosphate + 2 Reduced ferredoxin <=> 1-Hydroxy-2-methyl-2-butenyl 4-diphosphate + H2O + 2 Oxidized ferredoxin (R08689, EC 1.17.7.1). Catalysed by (E)-4-hydroxy-3-methylbut-2-enyl-diphosphate synthase: ispG (Mal48_08150). Alternatively: 1-Hydroxy-2-methyl-2-butenyl 4-diphosphate + H2O + Oxidized flavodoxin <=> 2-C-Methyl-D-erythritol 2,4-cyclodiphosphate + Reduced flavodoxin (R10859, EC 1.17.7.3). Catalysed by (E)-4-hydroxy-3-methylbut-2-enyl-diphosphate synthase: ispG.
7. 1-Hydroxy-2-methyl-2-butenyl 4-diphosphate <=> Isopentenyl diphosphate. 1-Hydroxy-2-methyl-2-butenyl 4-diphosphate + 2 Reduced ferredoxin + 2 H+ <=> Isopentenyl diphosphate + 2 Oxidized ferredoxin + H2O (R05884, EC 1.17.7.4). Catalysed by 4-hydroxy-3-methylbut-2-en-1-yl diphosphate reductase: rpsA_1 (Mal48_11230), ispH (Mal48_42100).
8. Isopentenyl diphosphate <=> Dimethylallyl diphosphate. Reaction R01123. No gene is listed for this step.

## Pimeloyl-ACP biosynthesis, BioC-BioH pathway, malonyl-ACP => pimeloyl-ACP (module M00572, partly present)
1. Malonyl-[acyl-carrier protein] <=> Malonyl-[acp] methyl ester. Reaction R09543. No gene is listed for this step.
2. Malonyl-[acp] methyl ester <=> 3-Ketoglutaryl-[acp] methyl ester. Malonyl-[acp] methyl ester + Malonyl-[acyl-carrier protein] <=> 3-Ketoglutaryl-[acp] methyl ester + CO2 + Acyl-carrier protein (R10115, EC 2.3.1.179). Catalysed by 3-oxoacyl-[acyl-carrier-protein] synthase II: fabF_1, fabF_2, fabF_3, fabF_4, fabF_5, fabF_6.
3. 3-Ketoglutaryl-[acp] methyl ester <=> 3-Hydroxyglutaryl-[acp] methyl ester. 3-Ketoglutaryl-[acp] methyl ester + NADPH + H+ <=> 3-Hydroxyglutaryl-[acp] methyl ester + NADP+ (R10116, EC 1.1.1.100). Catalysed by 3-oxoacyl-[acyl-carrier protein] reductase: fabG_1, fabG_6, fabG_7, fabG_8.
4. 3-Hydroxyglutaryl-[acp] methyl ester <=> Enoylglutaryl-[acp] methyl ester. 3-Hydroxyglutaryl-[acp] methyl ester <=> Enoylglutaryl-[acp] methyl ester + H2O (R10117, EC 4.2.1.59). Catalysed by 3-hydroxyacyl-[acyl-carrier-protein] dehydratase: fabZ_1, fabZ_2, fabZ_3, fabZ_4.
5. Enoylglutaryl-[acp] methyl ester <=> Glutaryl-[acp] methyl ester. Enoylglutaryl-[acp] methyl ester + NADPH + H+ <=> Glutaryl-[acp] methyl ester + NADP+ (R10118, EC 1.3.1.10). Catalysed by enoyl-[acyl-carrier protein] reductase I: fabI_1, fabI_2.
6. Glutaryl-[acp] methyl ester <=> 3-Ketopimeloyl-[acp] methyl ester. Glutaryl-[acp] methyl ester + Malonyl-[acyl-carrier protein] <=> 3-Ketopimeloyl-[acp] methyl ester + CO2 + Acyl-carrier protein (R10119, EC 2.3.1.179). Catalysed by 3-oxoacyl-[acyl-carrier-protein] synthase II: fabF_1, fabF_2, fabF_3, fabF_4, fabF_5, fabF_6.
7. 3-Ketopimeloyl-[acp] methyl ester <=> 3-Hydroxypimeloyl-[acp] methyl ester. 3-Ketopimeloyl-[acp] methyl ester + NADPH + H+ <=> 3-Hydroxypimeloyl-[acp] methyl ester + NADP+ (R10120, EC 1.1.1.100). Catalysed by 3-oxoacyl-[acyl-carrier protein] reductase: fabG_1, fabG_6, fabG_7, fabG_8.
8. 3-Hydroxypimeloyl-[acp] methyl ester <=> Enoylpimeloyl-[acp] methyl ester. 3-Hydroxypimeloyl-[acp] methyl ester <=> Enoylpimeloyl-[acp] methyl ester + H2O (R10121, EC 4.2.1.59). Catalysed by 3-hydroxyacyl-[acyl-carrier-protein] dehydratase: fabZ_1, fabZ_2, fabZ_3, fabZ_4.
9. Enoylpimeloyl-[acp] methyl ester <=> Pimeloyl-[acyl-carrier protein] methyl ester. Enoylpimeloyl-[acp] methyl ester + NADPH + H+ <=> Pimeloyl-[acyl-carrier protein] methyl ester + NADP+ (R10122, EC 1.3.1.10). Catalysed by enoyl-[acyl-carrier protein] reductase I: fabI_1, fabI_2.
10. Pimeloyl-[acyl-carrier protein] methyl ester <=> Pimeloyl-[acyl-carrier protein]. Reaction R09725. No gene is listed for this step.

## De novo pyrimidine biosynthesis, glutamine (+ PRPP) => UMP (module M00051, partly present)
1. L-Glutamine <=> Carbamoyl phosphate. 2 ATP + L-Glutamine + HCO3- + H2O <=> 2 ADP + Orthophosphate + L-Glutamate + Carbamoyl phosphate (R00575, EC 6.3.5.5). Catalysed by carbamoyl-phosphate synthase large subunit: carB (Mal48_19240); carbamoyl-phosphate synthase small subunit: carA (Mal48_43410).
2. Carbamoyl phosphate <=> N-Carbamoyl-L-aspartate. Carbamoyl phosphate + L-Aspartate <=> Orthophosphate + N-Carbamoyl-L-aspartate (R01397, EC 2.1.3.2). Catalysed by aspartate carbamoyltransferase catalytic subunit: pyrB (Mal48_43330).
3. N-Carbamoyl-L-aspartate <=> (S)-Dihydroorotate. (S)-Dihydroorotate + H2O <=> N-Carbamoyl-L-aspartate (R01993, EC 3.5.2.3). Catalysed by dihydroorotase: pyrC_1 (Mal48_08140), Mal48_16370, pyrC_2 (Mal48_43340).
4. (S)-Dihydroorotate <=> Orotate. (S)-Dihydroorotate + NAD+ <=> Orotate + H+ + NADH (R01869, EC 1.3.1.14). Catalysed by dihydroorotate dehydrogenase electron transfer subunit: pyrK (Mal48_47280); dihydroorotate dehydrogenase (NAD+) catalytic subunit: pyrD_2 (Mal48_29370).
5. Orotate + 5-Phospho-alpha-D-ribose 1-diphosphate <=> Orotidine 5'-phosphate. Orotidine 5'-phosphate + Diphosphate <=> Orotate + 5-Phospho-alpha-D-ribose 1-diphosphate (R01870, EC 2.4.2.10). Catalysed by orotate phosphoribosyltransferase: pyrE (Mal48_03950).
6. Orotidine 5'-phosphate <=> UMP. Orotidine 5'-phosphate <=> UMP + CO2 (R00965, EC 4.1.1.23). Catalysed by orotidine-5'-phosphate decarboxylase: Mal48_25070.

## Methionine biosynthesis, aspartate => homoserine => methionine (module M00017, partly present)
1. L-Aspartate <=> 4-Phospho-L-aspartate. Reaction R00480 (lysC), as in step 1 of module M00527.
2. 4-Phospho-L-aspartate <=> L-Aspartate 4-semialdehyde. Reaction R02291 (asd), as in step 2 of module M00527.
3. L-Aspartate 4-semialdehyde <=> L-Homoserine. L-Homoserine + NAD+ <=> L-Aspartate 4-semialdehyde + NADH + H+ (R01773, EC 1.1.1.3). Catalysed by homoserine dehydrogenase: hom (Mal48_21260). Alternatively: L-Homoserine + NADP+ <=> L-Aspartate 4-semialdehyde + NADPH + H+ (R01775, EC 1.1.1.3). Catalysed by homoserine dehydrogenase: hom.
4. L-Homoserine <=> O-Succinyl-L-homoserine. Succinyl-CoA + L-Homoserine <=> CoA + O-Succinyl-L-homoserine (R01777, EC 2.3.1.46). Catalysed by homoserine O-acetyltransferase/O-succinyltransferase: metX (Mal48_41440).
5. O-Succinyl-L-homoserine <=> L-Cystathionine. Reaction R03260. No gene is listed for this step.
6. From the product of step 3: L-Homoserine <=> O-Phospho-L-homoserine. Reaction R01771. No gene is listed for this step.
7. O-Phospho-L-homoserine <=> L-Cystathionine. Reaction R13363. No gene is listed for this step.
8. L-Cystathionine <=> L-Homocysteine. Reaction R01286. No gene is listed for this step.
9. L-Homocysteine <=> L-Methionine. 5-Methyltetrahydrofolate + L-Homocysteine <=> Tetrahydrofolate + L-Methionine (R00946, EC 2.1.1.13). Catalysed by 5-methyltetrahydrofolate--homocysteine methyltransferase: metH (Mal48_02460).

## Thiamine biosynthesis, prokaryotes, AIR (+ DXP/glycine) => TMP/TPP (module M00895, partly present)
1. Sulfur-carrier protein <=> Adenylyl-[sulfur-carrier protein]. Sulfur-carrier protein + ATP <=> Adenylyl-[sulfur-carrier protein] + Diphosphate (R07459, EC 2.7.7.73). Catalysed by sulfur carrier protein ThiS adenylyltransferase: tcdA (Mal48_11760).
2. Adenylyl-[sulfur-carrier protein] <=> Thiocarboxy-[sulfur-carrier protein]. Reaction R07461. No gene is listed for this step.
3. New starting compound: Glycine <=> Iminoglycine. Glycine + Oxygen <=> Iminoglycine + Hydrogen peroxide (R07463, EC 1.4.3.19). Catalysed by glycine oxidase: hcnC (Mal48_23860).
4. 1-Deoxy-D-xylulose 5-phosphate + Iminoglycine + Thiocarboxy-[sulfur-carrier protein] <=> 2-[(2R,5Z)-2-Carboxy-4-methylthiazol-5(2H)-ylidene]ethyl phosphate. 1-Deoxy-D-xylulose 5-phosphate + Iminoglycine + Thiocarboxy-[sulfur-carrier protein] <=> 2-[(2R,5Z)-2-Carboxy-4-methylthiazol-5(2H)-ylidene]ethyl phosphate + Sulfur-carrier protein + 2 H2O (R10247, EC 2.8.1.10). Catalysed by thiazole synthase: thiG (Mal48_24170).
5. 2-[(2R,5Z)-2-Carboxy-4-methylthiazol-5(2H)-ylidene]ethyl phosphate <=> 2-(2-Carboxy-4-methylthiazol-5-yl)ethyl phosphate. Reaction R09977. No gene is listed for this step.
6. New starting compound: Aminoimidazole ribotide <=> 4-Amino-2-methyl-5-(phosphooxymethyl)pyrimidine. Aminoimidazole ribotide + S-Adenosyl-L-methionine <=> 4-Amino-2-methyl-5-(phosphooxymethyl)pyrimidine + 5'-Deoxyadenosine + L-Methionine + Formate + CO (R03472, EC 4.1.99.17). Catalysed by phosphomethylpyrimidine synthase: thiC (Mal48_18840).
7. 4-Amino-2-methyl-5-(phosphooxymethyl)pyrimidine <=> 4-Amino-5-hydroxymethyl-2-methylpyrimidine diphosphate. Reaction R04509. No gene is listed for this step.
8. 4-Amino-5-hydroxymethyl-2-methylpyrimidine diphosphate + 2-(2-Carboxy-4-methylthiazol-5-yl)ethyl phosphate <=> Thiamin monophosphate. 4-Amino-5-hydroxymethyl-2-methylpyrimidine diphosphate + 2-(2-Carboxy-4-methylthiazol-5-yl)ethyl phosphate <=> Thiamin monophosphate + Diphosphate + CO2 (R10712, EC 2.5.1.3). Catalysed by thiamine-phosphate pyrophosphorylase: thiE (Mal48_41820).
9. Thiamin monophosphate <=> Thiamin diphosphate. ATP + Thiamin monophosphate <=> ADP + Thiamin diphosphate (R00617, EC 2.7.4.16). Catalysed by thiamine-monophosphate kinase: thiL (Mal48_22950).

## Formaldehyde assimilation, serine pathway (module M00346, partly present)
1. Glycine <=> L-Serine. 5,10-Methylenetetrahydrofolate + Glycine + H2O <=> Tetrahydrofolate + L-Serine (R00945, EC 2.1.2.1). Catalysed by glycine hydroxymethyltransferase: glyA (Mal48_44260).
2. L-Serine <=> Hydroxypyruvate. L-Serine + Glyoxylate <=> Hydroxypyruvate + Glycine (R00588, EC 2.6.1.45). Catalysed by alanine-glyoxylate transaminase / serine-glyoxylate transaminase / serine-pyruvate transaminase: pucG (Mal48_25010).
3. Hydroxypyruvate <=> D-Glycerate. Reaction R01388. No gene is listed for this step.
4. D-Glycerate <=> 2-Phospho-D-glycerate. D-Glycerate + ATP <=> 2-Phospho-D-glycerate + ADP (R08572, EC 2.7.1.165). Catalysed by glycerate 2-kinase: ttuD (Mal48_37280).
5. 2-Phospho-D-glycerate <=> Phosphoenolpyruvate. Reaction R00658 (eno), as in step 9 of module M00001.
6. Phosphoenolpyruvate <=> Oxaloacetate. Reaction R00345. No gene is listed for this step.
7. Oxaloacetate <=> (S)-Malate. Reaction R00342 (mdh_3), as in step 10 of module M00009.
8. (S)-Malate <=> L-Malyl-CoA. Reaction R01256. No gene is listed for this step.
9. L-Malyl-CoA <=> Glyoxylate. Reaction R00473. No gene is listed for this step.
10. Glyoxylate <=> Glycine. Reaction R00588 (pucG), as in step 2 of module M00346.

## Pyrimidine deoxyribonucleotide biosynthesis, UDP => dTTP (module M00938, partly present)
1. UDP <=> dUDP. Reaction R02018 (nrdJ), as in step 7 of module M00053.
2. dUDP <=> dUTP. Reaction R02331 (ndk), as in step 8 of module M00053.
3. dUTP <=> dUMP. Reaction R02100. No gene is listed for this step.
4. dUMP <=> dTMP. 5,10-Methylenetetrahydrofolate + dUMP + NADPH + H+ <=> Tetrahydrofolate + dTMP + NADP+ (R06613, EC 2.1.1.148). Catalysed by thymidylate synthase (FAD): thyX (Mal48_17710).
5. dTMP <=> dTDP. ATP + dTMP <=> ADP + dTDP (R02094, EC 2.7.4.9). Catalysed by dTMP kinase: tmk (Mal48_16440).
6. dTDP <=> dTTP. ATP + dTDP <=> ADP + dTTP (R02093, EC 2.7.4.6). Catalysed by nucleoside-diphosphate kinase: ndk.

## Menaquinone biosynthesis, futalosine pathway (module M00930, partly present)
1. Chorismate <=> 3-[(1-Carboxyvinyl)oxy]benzoate. Chorismate <=> 3-[(1-Carboxyvinyl)oxy]benzoate + H2O (R10666, EC 4.2.1.151). Catalysed by chorismate dehydratase: mqnA (Mal48_21250).
2. 3-[(1-Carboxyvinyl)oxy]benzoate <=> 6-Amino-6-deoxyfutalosine. S-Adenosyl-L-methionine + 3-[(1-Carboxyvinyl)oxy]benzoate + H2O <=> 6-Amino-6-deoxyfutalosine + L-Methionine + HCO3- (R10667, EC 2.5.1.120). Catalysed by aminodeoxyfutalosine synthase: mqnE_1 (Mal48_27450).
3. 6-Amino-6-deoxyfutalosine <=> Futalosine. 6-Amino-6-deoxyfutalosine + H2O <=> Futalosine + Ammonia (R10695, EC 3.5.4.40). Catalysed by aminodeoxyfutalosine deaminase: Mal48_40750.
4. Futalosine <=> Dehypoxanthine futalosine. Reaction R08587. No gene is listed for this step.
5. Dehypoxanthine futalosine <=> Cyclic dehypoxanthine futalosine. Dehypoxanthine futalosine + S-Adenosyl-L-methionine <=> Cyclic dehypoxanthine futalosine + 5'-Deoxyadenosine + L-Methionine (R08588, EC 1.21.98.1). Catalysed by cyclic dehypoxanthinyl futalosine synthase: mqnE_2 (Mal48_38790).
6. Cyclic dehypoxanthine futalosine <=> 1,4-Dihydroxy-6-naphthoate. Cyclic dehypoxanthine futalosine <=> 1,4-Dihydroxy-6-naphthoate + Glycerone (R08589, EC 4.1.99.29). Catalysed by 5,8-dihydroxy-2-naphthoate synthase: mqnD (Mal48_38390).

## UDP-MurNAc biosynthesis, Fru-6P => UDP-MurNAc (module M00995, partly present)
1. D-Fructose 6-phosphate <=> D-Glucosamine 6-phosphate. Reaction R00768. No gene is listed for this step.
2. D-Glucosamine 6-phosphate <=> alpha-D-Glucosamine 1-phosphate. Reaction R02060. No gene is listed for this step.
3. alpha-D-Glucosamine 1-phosphate <=> N-Acetyl-alpha-D-glucosamine 1-phosphate. Acetyl-CoA + alpha-D-Glucosamine 1-phosphate <=> CoA + N-Acetyl-alpha-D-glucosamine 1-phosphate (R05332, EC 2.3.1.157). Catalysed by bifunctional UDP-N-acetylglucosamine pyrophosphorylase / glucosamine-1-phosphate N-acetyltransferase: glmU (Mal48_19930).
4. N-Acetyl-alpha-D-glucosamine 1-phosphate <=> UDP-N-acetyl-alpha-D-glucosamine. UTP + N-Acetyl-alpha-D-glucosamine 1-phosphate <=> Diphosphate + UDP-N-acetyl-alpha-D-glucosamine (R00416, EC 2.7.7.23). Catalysed by UDP-N-acetylglucosamine/UDP-N-acetylgalactosamine diphosphorylase: Mal48_23890; bifunctional UDP-N-acetylglucosamine pyrophosphorylase / glucosamine-1-phosphate N-acetyltransferase: glmU.
5. UDP-N-acetyl-alpha-D-glucosamine <=> UDP-N-acetyl-3-(1-carboxyvinyl)-D-glucosamine. Phosphoenolpyruvate + UDP-N-acetyl-alpha-D-glucosamine <=> UDP-N-acetyl-3-(1-carboxyvinyl)-D-glucosamine + Orthophosphate (R00660, EC 2.5.1.7). Catalysed by UDP-N-acetylglucosamine 1-carboxyvinyltransferase: murA (Mal48_11020).
6. UDP-N-acetyl-3-(1-carboxyvinyl)-D-glucosamine <=> UDP-N-acetylmuramate. UDP-N-acetylmuramate + NAD+ <=> UDP-N-acetyl-3-(1-carboxyvinyl)-D-glucosamine + NADH + H+ (R03191, EC 1.3.1.98). Catalysed by UDP-N-acetylmuramate dehydrogenase: murB (Mal48_23830). Alternatively: UDP-N-acetylmuramate + NADP+ <=> UDP-N-acetyl-3-(1-carboxyvinyl)-D-glucosamine + NADPH + H+ (R03192, EC 1.3.1.98). Catalysed by UDP-N-acetylmuramate dehydrogenase: murB.

## Glucuronate degradation, glucuronate => pyruvate + glyceraldehyde-3P (module M00061, partly present)
1. D-Glucuronate <=> D-Fructuronate (R01482, EC 5.3.1.12). Catalysed by glucuronate isomerase: uxaC (Mal48_44000).
2. D-Fructuronate <=> D-Mannonate. Reaction R02454. No gene is listed for this step.
3. D-Mannonate <=> 2-Dehydro-3-deoxy-D-gluconate. D-Mannonate <=> 2-Dehydro-3-deoxy-D-gluconate + H2O (R05606, EC 4.2.1.8). Catalysed by mannonate dehydratase: uxuA (Mal48_41390).
4. 2-Dehydro-3-deoxy-D-gluconate <=> 2-Dehydro-3-deoxy-6-phospho-D-gluconate. ATP + 2-Dehydro-3-deoxy-D-gluconate <=> ADP + 2-Dehydro-3-deoxy-6-phospho-D-gluconate (R01541, EC 2.7.1.45). Catalysed by 2-dehydro-3-deoxygluconokinase: kdgK (Mal48_26190).
5. 2-Dehydro-3-deoxy-6-phospho-D-gluconate <=> Pyruvate + D-Glyceraldehyde 3-phosphate. 2-Dehydro-3-deoxy-6-phospho-D-gluconate <=> D-Glyceraldehyde 3-phosphate + Pyruvate (R05605, EC 4.1.2.14). Catalysed by 2-dehydro-3-deoxyphosphogluconate aldolase / (4S)-4-hydroxy-2-oxoglutarate aldolase: kdgA (Mal48_44770).

## Pantothenate biosynthesis, valine/L-aspartate => pantothenate (module M00119, partly present)
1. L-Valine <=> 3-Methyl-2-oxobutanoic acid. Reaction R01214 (ilvE_1, ilvE_2), as in step 5 of module M00019.
2. 3-Methyl-2-oxobutanoic acid <=> 2-Dehydropantoate. 5,10-Methylenetetrahydrofolate + 3-Methyl-2-oxobutanoic acid + H2O <=> Tetrahydrofolate + 2-Dehydropantoate (R01226, EC 2.1.2.11). Catalysed by 3-methyl-2-oxobutanoate hydroxymethyltransferase: panB (Mal48_28460).
3. 2-Dehydropantoate <=> (R)-Pantoate. Reaction R02472. No gene is listed for this step.
4. New starting compound: L-Aspartate <=> beta-Alanine. L-Aspartate <=> beta-Alanine + CO2 (R00489, EC 4.1.1.11, 4.1.1.15). Catalysed by aspartate 1-decarboxylase: panD (Mal48_33790); glutamate decarboxylase: gadB; tyrosine decarboxylase / aspartate 1-decarboxylase: ddc_2 (Mal48_47350).
5. (R)-Pantoate + beta-Alanine <=> Pantothenate. ATP + (R)-Pantoate + beta-Alanine <=> AMP + Diphosphate + Pantothenate (R02473, EC 6.3.2.1). Catalysed by pantoate--beta-alanine ligase: panC (Mal48_05670).

## Methanofuran biosynthesis (module M00935, partly present)
1. D-Glyceraldehyde 3-phosphate <=> (5-Formylfuran-3-yl)methyl phosphate. (5-Formylfuran-3-yl)methyl phosphate + Orthophosphate + 2 H2O <=> 2 D-Glyceraldehyde 3-phosphate (R10935, EC 4.2.3.153). Catalysed by (5-formylfuran-3-yl)methyl phosphate synthase: Mal48_33000.
2. (5-Formylfuran-3-yl)methyl phosphate <=> [5-(Aminomethyl)furan-3-yl]methyl phosphate. Reaction R11038. No gene is listed for this step.
3. [5-(Aminomethyl)furan-3-yl]methyl phosphate <=> [5-(Aminomethyl)furan-3-yl]methyl diphosphate. Reaction R11039. No gene is listed for this step.
4. New starting compound: L-Tyrosine <=> Tyramine. L-Tyrosine <=> Tyramine + CO2 (R00736, EC 4.1.1.25). Catalysed by tyrosine decarboxylase / aspartate 1-decarboxylase: ddc_2.
5. Tyramine <=> gamma-Glutamyltyramine. ATP + Tyramine + L-Glutamate <=> ADP + Orthophosphate + gamma-Glutamyltyramine (R10902, EC 6.3.4.24). Catalysed by tyramine---L-glutamate ligase: Mal48_45010.
6. [5-(Aminomethyl)furan-3-yl]methyl diphosphate + gamma-Glutamyltyramine <=> (4-{4-[2-(gamma-L-Glutamylamino)ethyl]phenoxymethyl}furan-2-yl)methanamine. [5-(Aminomethyl)furan-3-yl]methyl diphosphate + gamma-Glutamyltyramine <=> (4-{4-[2-(gamma-L-Glutamylamino)ethyl]phenoxymethyl}furan-2-yl)methanamine + Diphosphate (R11040, EC 2.5.1.131). Catalysed by (4-(4-[2-(gamma-L-glutamylamino)ethyl]phenoxymethyl)furan-2-yl)methanamine synthase: Mal48_45000.

## Phenylalanine biosynthesis, chorismate => phenylpyruvate => phenylalanine (module M00024, partly present)
1. Chorismate <=> Prephenate (R01715, EC 5.4.99.5). Catalysed by chorismate mutase: aroH (Mal48_20080); chorismate mutase / prephenate dehydratase: pheA (Mal48_33030).
2. Prephenate <=> Phenylpyruvate. Prephenate <=> Phenylpyruvate + H2O + CO2 (R01373, EC 4.2.1.51). Catalysed by chorismate mutase / prephenate dehydratase: pheA.
3. Phenylpyruvate <=> L-Phenylalanine. L-Phenylalanine + 2-Oxoglutarate <=> Phenylpyruvate + L-Glutamate (R00694, EC 2.6.1.1, 2.6.1.9). Catalysed by aspartate aminotransferase: Mal48_16570; histidinol-phosphate aminotransferase: hisC.

## C10-C20 isoprenoid biosynthesis, bacteria (module M00364, partly present)
1. Dimethylallyl diphosphate + Isopentenyl diphosphate <=> Geranyl diphosphate. Dimethylallyl diphosphate + Isopentenyl diphosphate <=> Diphosphate + Geranyl diphosphate (R01658, EC 2.5.1.1). Catalysed by geranylgeranyl diphosphate synthase, type II: Mal48_05400.
2. Geranyl diphosphate + Isopentenyl diphosphate <=> trans,trans-Farnesyl diphosphate. Geranyl diphosphate + Isopentenyl diphosphate <=> Diphosphate + trans,trans-Farnesyl diphosphate (R02003, EC 2.5.1.10). Catalysed by geranylgeranyl diphosphate synthase, type II: Mal48_05400.
3. trans,trans-Farnesyl diphosphate + Isopentenyl diphosphate <=> Geranylgeranyl diphosphate. trans,trans-Farnesyl diphosphate + Isopentenyl diphosphate <=> Diphosphate + Geranylgeranyl diphosphate (R02061, EC 2.5.1.29). Catalysed by geranylgeranyl diphosphate synthase, type II: Mal48_05400.

## Methionine degradation (module M00035, partly present)
1. L-Methionine <=> S-Adenosyl-L-methionine. Orthophosphate + Diphosphate + S-Adenosyl-L-methionine <=> ATP + L-Methionine + H2O (R00177, EC 2.5.1.6). Catalysed by S-adenosylmethionine synthetase: metK (Mal48_36630).
2. S-Adenosyl-L-methionine <=> S-Adenosyl-L-homocysteine. S-Adenosyl-L-methionine + DNA cytosine <=> S-Adenosyl-L-homocysteine + 5-Methylcytosine in DNA (R04858, EC 2.1.1.37). Catalysed by DNA (cytosine-5)-methyltransferase 1: bspRIM (Mal48_31880).
3. S-Adenosyl-L-homocysteine <=> L-Homocysteine. S-Adenosyl-L-homocysteine + H2O <=> Adenosine + L-Homocysteine (R00192, EC 3.13.2.1). Catalysed by adenosylhomocysteinase: Mal48_41120.
4. L-Serine + L-Homocysteine <=> L-Cystathionine. Reaction R01290. No gene is listed for this step.

## CMP-KDO biosynthesis, ribulose-5P => CMP-KDO (module M00063, partly present)
1. D-Ribulose 5-phosphate <=> D-Arabinose 5-phosphate. D-Arabinose 5-phosphate <=> D-Ribulose 5-phosphate (R01530, EC 5.3.1.13). Catalysed by arabinose-5-phosphate isomerase: kpsF (Mal48_30100).
2. D-Arabinose 5-phosphate <=> 3-Deoxy-D-manno-octulosonate 8-phosphate. 3-Deoxy-D-manno-octulosonate 8-phosphate + Orthophosphate <=> Phosphoenolpyruvate + D-Arabinose 5-phosphate + H2O (R03254, EC 2.5.1.55). Catalysed by 2-dehydro-3-deoxyphosphooctonate aldolase (KDO 8-P synthase): kdsA (Mal48_02710).
